One subsystem of Gut microbiome atlas model msp_0734, a genome-scale metabolic model of Firmicutes bacterium CAG:555 (metagenomic species pangenome msp_0734): 5 reactions.
The model file names no subsystems; reactions are grouped by the subsystem or pathway that their identifiers have in BiGG, VMH, KEGG or MetaCyc, so a group may be only a fragment of its pathway.

1. gamma-Amino-gamma-cyanobutanoate aminohydrolase, EC 3.5.5.1
   NH3 + L-Glutamate => 2 H2O + H+ + 4-Amino-4-cyanobutanoic acid  (cytosol)

2. amygdalin beta-glucosidase, EC 3.2.1.117
   H2O + (R)-Amygdalin => D-Glucose + (R)-Prunasin  (cytosol)

3. (R)-Prunasin beta-D-glucohydrolase, EC 3.2.1.118
   H2O + (R)-Prunasin => D-Glucose + Mandelonitrile  (cytosol)

4. alpha-Aminopropiononitrile aminohydrolase, EC 3.5.5.1
   NH3 + Alanine => 2 H2O + H+ + alpha-Aminopropiononitrile  (cytosol)

5. nitrilase, EC 3.5.5.1
   NH3 + L-Alanine => 2 H2O + H+ + alpha-Aminopropiononitrile  (cytosol)

Subsystem: Cyanoamino acid metabolism